Cysteine and methionine metabolism in Homo sapiens
Subsystem of blankName (QuantitativeBiology/ai-hackathon-humangem), a genome-scale metabolic model of Homo sapiens. It holds 46 reactions and 43 genes.

- H2O + SAH → adenosine + homocysteine in the cytosol. S-Adenosyl-L-homocysteine hydrolase (EC 3.3.1.1), encoded by AHCY or AHCYL2. PMID 8093102. Rhea 21708; KEGG R00192; MetaNetX MNXR95492.
- homocysteine + serine → H2O + L-cystathionine in the cytosol. L-serine hydro-lyase (adding homocysteine (EC 4.2.1.22), encoded by CBS. PMID 681363. Rhea 10113, 10112; KEGG R01290; MetaNetX MNXR97019.
- H2O + L-cystathionine → 2-oxobutyrate + cysteine + H+ + NH3 in the cytosol. L-cystathionine cysteine-lyase (deaminating (EC 4.4.1.1), encoded by CTH. PMID 10212249, 629532. Rhea 14006, 14005; KEGG R01001; MetaNetX MNXR97012.
- AKG + cysteine ⇌ glutamate + mercaptopyruvate in the cytosol. L-Cysteine:2-oxoglutarate aminotransferase (EC 2.6.1.1, 2.6.1.3), encoded by GOT1 or GOT2. PMID 7426616, 7719646. Rhea 17441; KEGG R00895; MetaNetX MNXR96990.
- 4-methylthio-2-oxobutanoic acid + glutamate → AKG + methionine in the cytosol. MAR05391 (EC 2.6.1.5), encoded by TAT. Rhea 25796; KEGG R07396; MetaNetX MNXR95923.
- 3-sulfopyruvate + glutamate ⇌ AKG + L-cysteate in the cytosol. L-cysteate:2-oxoglutarate aminotransferase (EC 2.6.1.1, 2.6.1.3), encoded by GOT1 or GOT2. KEGG R02433; MetaNetX MNXR95161.
- ATP + H2O + methionine → Pi + PPi + SAM in the cytosol. ATP:L-methionine S-adenosyltransferase (EC 2.5.1.6), encoded by MAT2B or MAT1A or MAT2A. PMID 7213623. Rhea 21080; KEGG R00177; MetaNetX MNXR101407.
- H2O + N-acetylmethionine ⇌ acetate + methionine in the cytosol. MAR03919 (EC 3.5.1.14), encoded by ACY1. PMID 9518469. MetaNetX MNXR103709.
- H2O + methionine + O2 → 4-methylthio-2-oxobutanoic acid + H+ + H2O2 + NH3 in the cytosol. L-Methionine:oxygen oxidoreductase (deaminating) (EC 1.4.3.2), encoded by IL4I1. Rhea 61236; KEGG R00648; MetaNetX MNXR101478.
- methionine + pyruvate ⇌ alanine + 4-Methyl-Thio-Oxo-Butyrate in the cytosol. Methionine Transaminase (EC 3.1.1.3), no gene assigned. PMID 1770796, 3689352, 7848263, 619045.
- H+ + 4-Methyl-Thio-Oxo-Butyrate → CO2 + 3-Methyl-Thio-Propionate in the cytosol. Methionine Decarboxylase (EC 3.1.1.3), no gene assigned. PMID 100496, 619045.
- H+ + mercaptopyruvate + sulfite → H2S2O3 + pyruvate in the cytosol. 3-mercaptopyruvate:sulfide sulfurtransferase (EC 2.8.1.2), encoded by MPST or TST. PMID 1953758, 851908. Rhea 21740; KEGG R03105; MetaNetX MNXR105354, MNXR107950.
- mercaptopyruvate + sulfite → pyruvate + thiosulfate in the cytosol. 3-mercaptopyruvate:sulfide sulfurtransferase (EC 2.8.1.2), encoded by MPST or TST. Rhea 21740; KEGG R03105; MetaNetX MNXR107950.
- hydrogen-cyanide + mercaptopyruvate → H+ + pyruvate + thiocyanate in the cytosol. MAR06518 (EC 2.8.1.2), encoded by MPST or TST. KEGG R03106; MetaNetX MNXR101422.
- H+ + H2O2 + thiocyanate ⇌ H2O + hypothiocyanite in the cytosol. MAR06523 (EC 1.11.1.7, 1.2.4.4, 1.8.1.4), encoded by EPX or LPO. PMID 11013238, 31989833. MetaNetX MNXR103471.
- 3-mercaptolactate + NAD+ ⇌ H+ + mercaptopyruvate + NADH in the cytosol. 3-Mercaptolactate:NAD+ oxidoreductase (EC 1.1.1.27), encoded by LDHB or LDHC or LDHAL6A or LDHAL6B. KEGG R03104; MetaNetX MNXR107949.
- cystine + H+ + NADPH ⇌ 2 cysteine + NADP+ in the cytosol. MAR03995 (EC 1.8.1.9), encoded by ATG9B or TXNRD2 or TXNRD3 or TXNRD1. PMID 18042542. KEGG R00116; MetaNetX MNXR105303.
- cystine + H+ + NADH ⇌ 2 cysteine + NAD+ in the cytosol. L-cysteine:NAD+ oxidoreductase (EC 1.8.1.6), no gene assigned. Rhea 20597; KEGG R00892; MetaNetX MNXR106737.
- cysteine + H2O → 2 H+ + H2S + NH3 + pyruvate in the cytosol. L-cysteine hydrogen-sulfide-lyase (deaminating (EC 4.4.1.1, 4.4.1.8), encoded by CTH. PMID 10212249, 629532. Rhea 24931; KEGG R00782; MetaNetX MNXR105313, MNXR96994.
- H+ + H2S + serine → cysteine + H2O in the cytosol. L-serine hydro-lyase (adding hydrogen sulfide, L-cysteine-forming) (EC 4.2.1.22), encoded by CBS. PMID 681363. KEGG R00891; MetaNetX MNXR105314, MNXR96986.
- cystine + 2 GSH ⇌ 2 cysteine + GSSG in the cytosol. MAR08682, no gene assigned. MetaNetX MNXR97000.
- 3-mercaptolactate + cysteine + NAD+ → 3-mercaptolactate-cysteine-disulfide + H+ + NADH in the cytosol. MAR08685, no gene assigned. MetaNetX MNXR101418.
- cysteine + H+ + sulfite ⇌ S-Sulfo-L-Cysteine in the cytosol. Formation of Sulfocysteine, no gene assigned. PMID 2621485. MetaNetX MNXR104355.
- 2 GSH + L-Homocystine ⇌ GSSG + 2 homocysteine in the cytosol. Formation of Homocystine, no gene assigned. PMID 6808450, 24302617.
- 5-methyl-THF + homocysteine → H+ + methionine + THF in the cytosol. 5-methyltetrahydrofolate:L-homocysteine S-methyltransferase (EC 2.1.1.13), encoded by MTR. PMID 7961628, 9013615. Rhea 11172; KEGG R00946; MetaNetX MNXR101481.
- H2O + homocysteine-thiolactone ⇌ H+ + homocysteine in the cytosol. MAR03920 (EC 3.1.1.2), encoded by PON1 or PON3 or PON2. PMID 12234471, 11226414. MetaNetX MNXR103581.
- CoA + H+ + N-acetyl-L-cystathionine ⇌ acetyl-CoA + L-cystathionine in the mitochondria. MAR03922 (EC 2.3.1.1), encoded by NAGS. PMID 7126172. MetaNetX MNXR103632.
- CoA + H+ + N-acetylmethionine ⇌ acetyl-CoA + methionine in the mitochondria. MAR05418 (EC 2.3.1.1), encoded by NAGS. PMID 12594532, 12459178. MetaNetX MNXR103591.
- CoA + H+ + N-acetyl-L-cysteine ⇌ acetyl-CoA + cysteine in the mitochondria. MAR05419 (EC 2.3.1.1), encoded by NAGS. PMID 8898873, 7126172. MetaNetX MNXR103637.
- AKG + cysteine ⇌ glutamate + mercaptopyruvate in the mitochondria. L-Cysteine:2-oxoglutarate aminotransferase (EC 2.6.1.1), encoded by GOT2. Rhea 17441; KEGG R00895; MetaNetX MNXR97029.
- 3-sulfopyruvate + glutamate ⇌ AKG + L-cysteate in the mitochondria. L-cysteate:2-oxoglutarate aminotransferase (EC 2.6.1.1, 2.6.1.3), encoded by GOT2. KEGG R02433; MetaNetX MNXR95161.
- DNA + SAM → DNA-5-methylcytosine + H+ + SAH in the cytosol. S-Adenosyl-L-methionine:DNA (cytosine-5-)-methyltransferase (EC 2.1.1.37), encoded by (DNMT3B and DNMT1) or TRDMT1 or DNMT3A or DNMT3L. Rhea 13681; KEGG R00380; MetaNetX MNXR97627.
- PAPS + thioredoxin → 2 H+ + oxidized thioredoxin + PAP + sulfite in the cytosol. adenosine 3',5'-bisphosphate,sulfite:oxidized-thioredoxin oxidoreductase (3'-phosphoadenosine-5'-phosphosulfate -forming), encoded by SULT1A3. Rhea 11724; KEGG R02021; MetaNetX MNXR102376.
- methylthioribose-1p → S-methyl-5-thio-D-ribulose-1-phosphate in the cytosol. 5-methylthio-5-deoxy-D-ribose-1-phosphate ketol-isomerase (EC 5.3.1.23), encoded by MRI1. Rhea 19990, 19989; KEGG R04420; MetaNetX MNXR101759.
- S-methyl-5-thio-D-ribulose-1-phosphate → 2,3-diketo-5-methylthiopentyl-1-phosphate + H2O in the cytosol. S-methyl-5-thio-D-ribulose-1-phosphate hydro-lyase (EC 4.2.1.109), encoded by APIP. Rhea 15549; KEGG R07392; MetaNetX MNXR101445.
- 2,3-diketo-5-methylthiopentyl-1-phosphate + H2O → 1,2-dihydroxy-5-(methylthio)pent-1-en-3-one + Pi in the cytosol. Acireductone Synthase (EC 3.1.3.77), encoded by ENOPH1. PMID 21749716. Rhea 21700; KEGG R07395; MetaNetX MNXR126089.
- 1,2-dihydroxy-5-(methylthio)pent-1-en-3-one + O2 → 3-(methylthio)propionic acid + CO + formate + 2 H+ in the cytosol. 1,2-dihydroxy-5-(methylthio)pent-1-en-3-one:oxygen oxidoreductase (formate- and CO-forming) (EC 1.13.11.53), encoded by ADI1. Rhea 14161; KEGG R07363; MetaNetX MNXR95228.
- 1,2-dihydroxy-5-(methylthio)pent-1-en-3-one + O2 → 4-methylthio-2-oxobutanoic acid + formate + 2 H+ in the cytosol. Acireductone Dixoygenase 1 (EC 1.13.11.54), encoded by ADI1. PMID 21749716. Rhea 24505, 24504; KEGG R07364; MetaNetX MNXR95227.
- hydrogen-cyanide + thiosulfate ⇌ H+ + sulfite + thiocyanate in the mitochondria. thiosulfate:cyanide sulfurtranserase (EC 2.8.1.1), encoded by MPST or TST. PMID 1953758, 9070219. Rhea 16881; KEGG R01931; MetaNetX MNXR96956.
- H2O + O2 + sulfite → H2O2 + sulfate in the mitochondria. Sulfite:oxygen oxidoreductase (EC 1.8.3.1), encoded by SUOX. PMID 12763039, 16475804, 17459792. Rhea 24601, 24600; KEGG R00533; MetaNetX MNXR104649.
- dehydroalanine + NADPH + PAPS → L-cysteate + NADP+ + PAP in the cytosol. MAR08062, encoded by SULT1A3. MetaNetX MNXR94779.
- (S)-3-sulfolactate + NAD+ ⇌ 3-sulfopyruvate + H+ + NADH in the cytosol. (R)-2-hydroxyacid:NAD+ oxidoreductase (EC 1.1.1.37), encoded by MDH1 or MDH1B. Rhea 28197, 28194; KEGG R05693; MetaNetX MNXR104442.
- (S)-3-sulfolactate + NAD+ ⇌ 3-sulfopyruvate + H+ + NADH in the mitochondria. (R)-2-hydroxyacid:NAD+ oxidoreductase (EC 1.1.1.37), encoded by MDH2. Rhea 28197, 28194; KEGG R05693; MetaNetX MNXR104442.
- DNA + SAM → DNA-5-methylcytosine + H+ + SAH in the nucleus. S-adenosyl-L-methionine:DNA (cytosine-5-)-methyltransferase (EC 2.1.1.37), encoded by (DNMT3B and DNMT1) or TRDMT1 or DNMT3A or DNMT3L. KEGG R04858; MetaNetX MNXR97628.
- cystine + H2O → H+ + NH3 + pyruvate + thiocysteine in the cytosol. L-cystine thiocysteine-lyase (deaminating, encoded by CTH. Rhea 24927; KEGG R02408; MetaNetX MNXR96993.
- O2 + 2 hypotaurine → 2 taurine in the extracellular. Hypotaurine Oxidase, Extracellular, no gene assigned. MetaNetX MNXR100764.

Genes: MAT2B, MAT1A, MAT2A, AHCY, AHCYL2, CBS, CTH, GOT1, GOT2, MTR, ACY1, PON1, PON3, PON2, NAGS, MPST, TST, ATG9B, TXNRD2, TXNRD3, TXNRD1, DNMT3B, DNMT1, TRDMT1, DNMT3A, DNMT3L, SUOX, SULT1A3, MRI1, APIP, ENOPH1, ADI1, IL4I1, TAT, LDHB, LDHC, LDHAL6A, LDHAL6B, EPX, LPO, MDH1, MDH1B, MDH2